One subsystem of BiGGr 316435_58, a genome-scale metabolic model of Escherichia coli Nissle 1917 (genome 316435.58): 9 reactions and 12 genes.
The model file names no subsystems; reactions are grouped by the subsystem or pathway that their identifiers have in BiGG, VMH, KEGG or MetaCyc, so a group may be only a fragment of its pathway.

- glycerone phosphate(2-) → methylglyoxal + phosphate in the cytosol. methylglyoxal synthase (EC 4.2.3.3), encoded by KGLFJDOJ_04189.
- glutathionate(1-) + methylglyoxal → (R)-S-lactoylglutathionate(1-) in the cytosol. lactoylglutathione lyase (EC 4.4.1.5), encoded by KGLFJDOJ_00195.
- H2O + (R)-S-lactoylglutathionate(1-) → glutathionate(1-) + hydron + (R)-lactate in the cytosol. hydroxyacylglutathione hydrolase (EC 3.1.2.6), encoded by KGLFJDOJ_03479.
- hydron + methylglyoxal + NADPH(4-) → hydroxyacetone + NADP(3-) in the cytosol. aldose reductase (methylglyoxal) (EC 1.1.1, 1.1.1.-), encoded by KGLFJDOJ_01732 or KGLFJDOJ_03474 or KGLFJDOJ_00326 or KGLFJDOJ_01723 or (KGLFJDOJ_03608 and KGLFJDOJ_03611).
- hydron + methylglyoxal + NADPH(4-) → (S)-lactaldehyde + NADP(3-) in the cytosol. L-Lactaldehyde:NADP+ 1-oxidoreductase (EC 1.1.1.283, 1.2.1.49), no gene assigned.
- hydron + methylglyoxal + NADH(2-) → (R)-lactaldehyde + NAD(1-) in the cytosol. D-Lactaldehyde:NAD+ 1-oxidoreductase (EC 1.1.1.78, 1.1.1.79), encoded by KGLFJDOJ_02725.
- hydron + methylglyoxal + NADH(2-) → hydroxyacetone + NAD(1-) in the cytosol. aldose reductase (methylglyoxal) (nadh), encoded by KGLFJDOJ_00316.
- H2O + methylglyoxal → hydron + (R)-lactate in the cytosol. glyoxalase III (EC 4.2.1.130), encoded by KGLFJDOJ_00550.
- ammonioacetone + H2O + dioxygen → hydrogen peroxide + methylglyoxal + ammonium in the cytosol. Aminoacetone:oxygen oxidoreductase(deaminating)(flavin-containing) (EC 1.4.3.21, 1.4.3.4, 1.4.3.6), no gene assigned.

Subsystem: Methylglyoxal Metabolism